Path2Models BMID000000140287: Biotin metabolism
Organism: Saccharomonospora viridis (strain ATCC 15386 / DSM 43017 / JCM 3036 / NBRC 12207 / P101)
16 reactions and 17 genes.
The model assigns no subsystems; reactions are grouped by the KEGG pathway of their KEGG reaction, so a group may be only a fragment of its pathway. Arrows are two-way because the pipeline did not curate directions.

reaction | equation | compartment | EC | gene rule | PMID
Biotinyl-5'-AMP:apo-[carboxylase] ligase (AMP-forming) | H(+) + AMP + Holo-[carboxylase] ⇌ biotinyl-5'-AMP + Apo-[carboxylase] | intracellular | 6.3.4.10, 6.3.4.11, 6.3.4.15, 6.3.4.9 | Svir_05900 | -
biotin:CoA ligase (AMP-forming) | H(+) + ATP + biotin ⇌ diphosphate(3-) + biotinyl-5'-AMP | intracellular | 6.2.1.11, 6.3.4.10, 6.3.4.11, 6.3.4.15, 6.3.4.9 | Svir_05900 | -
6-Carboxyhyxanoate:CoA ligase (AMP-forming) | diphosphate(3-) + AMP + pimeloyl-CoA(5-) ⇌ CoA + pimelate(2-) + ATP | intracellular | 6.2.1.14 | MetaCyc_GHAV_1010_MONOMER | -
dethiobiotin:sulfur sulfurtransferase | 2 H(+) + dethiobiotin(1-) + 2 S-adenosyl-L-methionine + 2 e(-) + a sulfur acceptor ⇌ biotin + 2 5'-deoxyadenosine + 2 L-methionine zwitterion | intracellular | 2.8.1.6 | Svir_10790 | -
7,8-Diaminononanoate:carbon-dioxide cyclo-ligase | 3 H(+) + dethiobiotin(1-) + ADP + phosphate ⇌ 7,8-diaminononanoate cation + CO(2) + ATP | intracellular | 6.3.3.3 | Svir_10780 or MetaCyc_GHAV_1077_MONOMER | -
6-Carboxyhexanoyl-CoA:L-alanine C-carboxyhexanoyltransferase (decarboxylating) | H(+) + L-alanine zwitterion + pimeloyl-CoA(5-) ⇌ 8-amino-7-oxononanoic acid zwitterion + CoA + CO(2) | intracellular | 2.3.1.47 | Svir_10110 or MetaCyc_GHAV_1010_MONOMER | -
S-Adenosyl-L-methionine:8-amino-7-oxononanoate aminotransferase | 8-amino-7-oxononanoic acid zwitterion + S-adenosyl-L-methionine ⇌ 7,8-diaminononanoate cation + S-adenosyl-4-methylthio-2-oxobutanoate | intracellular | 2.6.1.62 | Svir_10770 or MetaCyc_GHAV_1076_MONOMER | -
RXN-11484.c | 8-amino-7-oxononanoic acid zwitterion + CO(2) + holo-[acyl-carrier protein] ⇌ Pimelyl-[acyl-carrier protein] + L-alanine zwitterion | intracellular | 2.3.1.47 | Svir_10110 | -
glutaryl-[acp]-methyl-ester:malonyl-[acyl-carrier protein] C-acyltransferase (decarboxylating) | CO(2) + holo-[acyl-carrier protein] + 3-Ketopimeloyl-[acp] methyl ester ⇌ carboxyacetyl-[acyl-carrier protein] + Glutaryl-[acp] methyl ester | intracellular | 2.3.1.179, 2.3.1.41 | Svir_10260 or Svir_29780 | -
glutaryl-[acp]-methyl-ester:NADP+ oxidoreductase | H(+) + NADPH + Enoylglutaryl-[acp] methyl ester ⇌ NADP(+) + Glutaryl-[acp] methyl ester | intracellular | 1.3.1.10 | Svir_22330 | -
3-hydroxyglutaryl-[acp]-methyl-ester:NADP+ oxidoreductase | H(+) + NADPH + 3-Ketoglutaryl-[acp] methyl ester ⇌ NADP(+) + 3-Hydroxyglutaryl-[acp] methyl ester | intracellular | 1.1.1.100 | Svir_16790 or Svir_22340 or Svir_29820 or Svir_35250 or Svir_38950 | -
3-hydroxyglutaryl-[acp]-methyl-ester hydro-lyase | H2O + Enoylglutaryl-[acp] methyl ester ⇌ 3-Hydroxyglutaryl-[acp] methyl ester | intracellular | 4.2.1.59 | Svir_29800 | -
3-hydroxypimeloyl-[acp]-methyl-ester:NADP+ oxidoreductase | H(+) + NADPH + 3-Ketopimeloyl-[acp] methyl ester ⇌ NADP(+) + 3-Hydroxypimeloyl-[acp] methyl ester | intracellular | 1.1.1.100 | Svir_16790 or Svir_22340 or Svir_29820 or Svir_35250 or Svir_38950 | -
3-hydroxypimeloyl-[acp]-methyl-ester hydro-lyase | H2O + Enoylpimeloyl-[acp] methyl ester ⇌ 3-Hydroxypimeloyl-[acp] methyl ester | intracellular | 4.2.1.59 | Svir_29800 | -
pimelyl-[acyl-carrier protein]-methyl-ester:NADP+ oxidoreductase | H(+) + NADPH + Enoylpimeloyl-[acp] methyl ester ⇌ Pimelyl-[acyl-carrier protein] methyl ester + NADP(+) | intracellular | 1.3.1.10 | Svir_22330 | -
malonyl-[acyl-carrier protein]-methyl-ester:malonyl-[acyl-carrier protein] C-acyltransferase | CO(2) + holo-[acyl-carrier protein] + 3-Ketoglutaryl-[acp] methyl ester ⇌ carboxyacetyl-[acyl-carrier protein] + Malonyl-[acp] methyl ester | intracellular | 2.3.1.179, 2.3.1.41 | Svir_10260 or Svir_29780 | -

Genes: Svir_05900, Svir_10790, Svir_10780, MetaCyc_GHAV_1077_MONOMER, Svir_10770, MetaCyc_GHAV_1076_MONOMER, Svir_10110, MetaCyc_GHAV_1010_MONOMER, Svir_16790, Svir_22340, Svir_29820, Svir_35250, Svir_38950, Svir_29800, Svir_22330, Svir_10260, Svir_29780